One subsystem of KBase model GCF_000270145.1, a genome-scale metabolic model of Streptococcus gallolyticus subsp. gallolyticus ATCC 43143: 3 reactions and 3 genes.
The model file names no subsystems; reactions are grouped by the subsystem or pathway that their identifiers have in BiGG, VMH, KEGG or MetaCyc, so a group may be only a fragment of its pathway.

reaction | equation | compartment | EC | gene rule | PMID
propanoyl-CoA:formate C-propanoyltransferase | CoA + 2-Oxobutyrate <=> Formate + Propionyl-CoA | cytosol | 2.3.1.-, 2.3.1.54 | SGGB_RS09870 | -
propanoyl-CoA:phosphate propanoyltransferase | Phosphate + Propionyl-CoA <=> CoA + Propionyl phosphate | cytosol | 2.3.1.-, 2.3.1.222, 2.3.1.8 | SGGB_RS05285 | -
ATP:propanoate phosphotransferase | ATP + Propionate <=> ADP + Propionyl phosphate | cytosol | 2.7.2.1, 2.7.2.15 | SGGB_RS00670 | -

Subsystem: Propanoate metabolism